smoment_iCW773 (sulheim/metabolite-release): Glycerophospholipid metabolism
Organism: Corynebacterium glutamicum ATCC 13032
33 reactions and 7 genes.
The model file names no subsystems; reactions are grouped by the subsystem or pathway that their identifiers have in BiGG, VMH, KEGG or MetaCyc, so a group may be only a fragment of its pathway.

reaction | equation | compartment | EC | gene rule | PMID
ACPPAT120: acyl-(acyl carrier protein):phosphate acyltransferase (C12:0) | Dodecanoyl-ACP (n-C12:0ACP) + H+ + Phosphate + 3.89185e-07 Pseudo-metabolite representing the preotein pool -> acyl carrier protein + Dodecanoly-phosphate (n-C12:0) | cytosol | - | CGL_RS11160 [Cgl2255] | -
ACPPAT140: acyl-(acyl carrier protein):phosphate acyltransferase (C14:0) | H+ + Myristoyl-ACP (n-C14:0ACP) + Phosphate + 3.89185e-07 Pseudo-metabolite representing the preotein pool -> acyl carrier protein + Tetradecanoyl-phosphate (n-C14:0) | cytosol | - | CGL_RS11160 [Cgl2255] | -
APH140: acylphosphatase (C14:0) | H2O + Tetradecanoyl-phosphate (n-C14:0) + 3.40177e-06 Pseudo-metabolite representing the preotein pool -> 2 H+ + Phosphate + tetradecanoate (n-C14:0) | cytosol | 3.6.1.7 | CGL_RS10260 [Cgl2066] | -
ACPPAT141: acyl-(acyl carrier protein):phosphate acyltransferase (C14:1) | H+ + Phosphate + cis-tetradec-7-enoyl-[acyl-carrier protein] (n-C14:1) + 3.89185e-07 Pseudo-metabolite representing the preotein pool -> acyl carrier protein + Tetradecanoyl-phosphate (n-C14:1) | cytosol | - | CGL_RS11160 [Cgl2255] | -
ACPPAT160: acyl-(acyl carrier protein):phosphate acyltransferase (C16:0) | H+ + Palmitoyl-ACP (n-C16:0ACP) + Phosphate + 3.89185e-07 Pseudo-metabolite representing the preotein pool -> acyl carrier protein + Hexadecanoyl-phosphate (n-C16:0) | cytosol | - | CGL_RS11160 [Cgl2255] | -
ACPPAT161: acyl-(acyl carrier protein):phosphate acyltransferase (C16:1) | H+ + cis-hexadec-9-enoyl-[acyl-carrier protein] (n-C16:1) + Phosphate + 3.89185e-07 Pseudo-metabolite representing the preotein pool -> acyl carrier protein + Hexadecanoyl-phosphate (n-C16:1) | cytosol | - | CGL_RS11160 [Cgl2255] | -
ACPPAT180: acyl-(acyl carrier protein):phosphate acyltransferase (C18:0) | H+ + Octadecanoyl-ACP (n-C18:0ACP) + Phosphate + 3.89185e-07 Pseudo-metabolite representing the preotein pool -> acyl carrier protein + Octadecanoyl-phosphate (n-C18:0) | cytosol | - | CGL_RS11160 [Cgl2255] | -
ACPPAT181: acyl-(acyl carrier protein):phosphate acyltransferase (C18:1) | H+ + cis-octadec-11-enoyl-[acyl-carrier protein] (n-C18:1) + Phosphate + 3.89185e-07 Pseudo-metabolite representing the preotein pool -> acyl carrier protein + Octadecanoyl-phosphate (n-C18:1) | cytosol | - | CGL_RS11160 [Cgl2255] | -
AGPAT120: 1-tetradecanoyl-sn-glycerol 3-phosphate O-acyltransferase (n-C12:0) | 1-dodecanoyl-sn-glycerol 3-phosphate + Dodecanoyl-ACP (n-C12:0ACP) -> acyl carrier protein + 1,2-didodecanoyl-sn-glycerol 3-phosphate | cytosol | 2.3.1.51 | CGL_RS10845 [Cgl2184] | -
DASYN120: CDP-diacylglycerol synthetase (n-C12:0) | CTP + H+ + 1,2-didodecanoyl-sn-glycerol 3-phosphate + 0.0014702 Pseudo-metabolite representing the preotein pool -> CDP-1,2-didodecanoylglycerol + Diphosphate | cytosol | 2.7.7.41 | Cgl2022 | -
PGSA120: Phosphatidylglycerol synthase (n-C12:0) | CDP-1,2-didodecanoylglycerol + Glycerol 3-phosphate -> CMP + H+ + Phosphatidylglycerophosphate (didodecanoyl, n-C12:0) | cytosol | 2.7.8.5 | pgsA [Cgl1669] and pgsA [Cgl1964] | -
AGPAT140: 1-tetradecanoyl-sn-glycerol 3-phosphate O-acyltransferase (n-C14:0) | 1-tetradecanoyl-sn-glycerol 3-phosphate + Myristoyl-ACP (n-C14:0ACP) -> acyl carrier protein + 1,2-ditetradecanoyl-sn-glycerol 3-phosphate | cytosol | 2.3.1.51 | CGL_RS10845 [Cgl2184] | -
DASYN140: CDP-diacylglycerol synthetase (n-C14:0) | CTP + H+ + 1,2-ditetradecanoyl-sn-glycerol 3-phosphate + 0.0014702 Pseudo-metabolite representing the preotein pool -> CDP-1,2-ditetradecanoylglycerol + Diphosphate | cytosol | 2.7.7.41 | Cgl2022 | -
PGSA140: Phosphatidylglycerol synthase (n-C14:0) | CDP-1,2-ditetradecanoylglycerol + Glycerol 3-phosphate -> CMP + H+ + Phosphatidylglycerophosphate (ditetradecanoyl, n-C14:0) | cytosol | 2.7.8.5 | pgsA [Cgl1669] and pgsA [Cgl1964] | -
AGPAT141: 1-tetradec-7-enoyl-sn-glycerol 3-phosphate O-acyltransferase (n-C14:1) | 1-tetradec-7-enoyl-sn-glycerol 3-phosphate + cis-tetradec-7-enoyl-[acyl-carrier protein] (n-C14:1) -> acyl carrier protein + 1,2-ditetradec-7-enoyl-sn-glycerol 3-phosphate | cytosol | 2.3.1.51 | CGL_RS10845 [Cgl2184] | -
DASYN141: CDP-diacylglycerol synthetase (n-C14:1) | CTP + H+ + 1,2-ditetradec-7-enoyl-sn-glycerol 3-phosphate + 0.0014702 Pseudo-metabolite representing the preotein pool -> CDP-1,2-ditetradec-7-enoylglycerol + Diphosphate | cytosol | 2.7.7.41 | Cgl2022 | -
PGSA141: Phosphatidylglycerol synthase (n-C14:1) | CDP-1,2-ditetradec-7-enoylglycerol + Glycerol 3-phosphate -> CMP + H+ + Phosphatidylglycerophosphate (ditetradec-7-enoyl, n-C14:1) | cytosol | 2.7.8.5 | pgsA [Cgl1669] and pgsA [Cgl1964] | -
AGPAT160: 1-hexadecanoyl-sn-glycerol 3-phosphate O-acyltransferase (n-C16:0) | 1-hexadecanoyl-sn-glycerol 3-phosphate + Palmitoyl-ACP (n-C16:0ACP) -> acyl carrier protein + 1,2-dihexadecanoyl-sn-glycerol 3-phosphate | cytosol | 2.3.1.51 | CGL_RS10845 [Cgl2184] | -
DASYN160: CDP-diacylglycerol synthetase (n-C16:0) | CTP + H+ + 1,2-dihexadecanoyl-sn-glycerol 3-phosphate + 0.0014702 Pseudo-metabolite representing the preotein pool -> CDP-1,2-dihexadecanoylglycerol + Diphosphate | cytosol | 2.7.7.41 | Cgl2022 | -
PGSA160: Phosphatidylglycerol synthase (n-C16:0) | CDP-1,2-dihexadecanoylglycerol + Glycerol 3-phosphate -> CMP + H+ + Phosphatidylglycerophosphate (dihexadecanoyl, n-C16:0) | cytosol | 2.7.8.5 | pgsA [Cgl1669] and pgsA [Cgl1964] | -
AGPAT161: 1-hexadec-7-enoyl-sn-glycerol 3-phosphate O-acyltransferase (n-C16:1) | 1-hexadec-9-enoyl-sn-glycerol 3-phosphate + cis-hexadec-9-enoyl-[acyl-carrier protein] (n-C16:1) -> acyl carrier protein + 1,2-dihexadec-9-enoyl-sn-glycerol 3-phosphate | cytosol | 2.3.1.51 | CGL_RS10845 [Cgl2184] | -
DASYN161: CDP-diacylglycerol synthetase (n-C16:1) | CTP + H+ + 1,2-dihexadec-9-enoyl-sn-glycerol 3-phosphate + 0.0014702 Pseudo-metabolite representing the preotein pool -> CDP-1,2-dihexadec-9-enoylglycerol + Diphosphate | cytosol | 2.7.7.41 | Cgl2022 | -
PGSA161: Phosphatidylglycerol synthase (n-C16:1) | CDP-1,2-dihexadec-9-enoylglycerol + Glycerol 3-phosphate -> CMP + H+ + Phosphatidylglycerophosphate (dihexadec-9-enoyl, n-C16:1) | cytosol | 2.7.8.5 | pgsA [Cgl1669] and pgsA [Cgl1964] | -
AGPAT180: 1-octadecanoyl-sn-glycerol 3-phosphate O-acyltransferase (n-C18:0) | 1-octadecanoyl-sn-glycerol 3-phosphate + Octadecanoyl-ACP (n-C18:0ACP) -> acyl carrier protein + 1,2-dioctadecanoyl-sn-glycerol 3-phosphate | cytosol | 2.3.1.51 | CGL_RS10845 [Cgl2184] | -
DASYN180: CDP-diacylglycerol synthetase (n-C18:0) | CTP + H+ + 1,2-dioctadecanoyl-sn-glycerol 3-phosphate + 0.0014702 Pseudo-metabolite representing the preotein pool -> CDP-1,2-dioctadecanoylglycerol + Diphosphate | cytosol | 2.7.7.41 | Cgl2022 | -
PGSA180: Phosphatidylglycerol synthase (n-C18:0) | CDP-1,2-dioctadecanoylglycerol + Glycerol 3-phosphate -> CMP + H+ + Phosphatidylglycerophosphate (dioctadecanoyl, n-C18:0) | cytosol | 2.7.8.5 | pgsA [Cgl1669] and pgsA [Cgl1964] | -
AGPAT181: 1-octadec-7-enoyl-sn-glycerol 3-phosphate O-acyltransferase (n-C18:1) | 1-octadec-11-enoyl-sn-glycerol 3-phosphate + cis-octadec-11-enoyl-[acyl-carrier protein] (n-C18:1) -> acyl carrier protein + 1,2-dioctadec-11-enoyl-sn-glycerol 3-phosphate | cytosol | 2.3.1.51 | CGL_RS10845 [Cgl2184] | -
DASYN181: CDP-diacylglycerol synthetase (n-C18:1) | CTP + H+ + 1,2-dioctadec-11-enoyl-sn-glycerol 3-phosphate + 0.0014702 Pseudo-metabolite representing the preotein pool -> CDP-1,2-dioctadec-11-enoylglycerol + Diphosphate | cytosol | 2.7.7.41 | Cgl2022 | -
PGSA181: Phosphatidylglycerol synthase (n-C18:1) | CDP-1,2-dioctadec-11-enoylglycerol + Glycerol 3-phosphate -> CMP + H+ + Phosphatidylglycerophosphate (dioctadec-11-enoyl, n-C18:1) | cytosol | 2.7.8.5 | pgsA [Cgl1669] and pgsA [Cgl1964] | -
GPDDA2: Glycerophosphodiester phosphodiesterase (Glycerophosphoethanolamine)1 | sn-Glycero-3-phosphoethanolamine + H2O + 0.0077947 Pseudo-metabolite representing the preotein pool -> Ethanolamine + Glycerol 3-phosphate + H+ | cytosol | 3.1.4.46 | Cgl1387 and Cgl2907 | -
GPDDA3: Glycerophosphodiester phosphodiesterase (Glycerophosphoserine)1 | Glycerophosphoserine + H2O + 0.0077947 Pseudo-metabolite representing the preotein pool -> Glycerol 3-phosphate + H+ + L-Serine | cytosol | 3.1.4.46 | Cgl1387 and Cgl2907 | -
GPDDA4: Glycerophosphodiester phosphodiesterase (Glycerophosphoglycerol) | Glycerophosphoglycerol + H2O + 0.0077947 Pseudo-metabolite representing the preotein pool -> Glycerol 3-phosphate + Glycerol + H+ | cytosol | 3.1.4.46 | Cgl1387 and Cgl2907 | -
GPDDA5: Glycerophosphodiester phosphodiesterase (Glycerophosphoinositol) | sn-Glycero-3-phospho-1-inositol + H2O + 0.0077947 Pseudo-metabolite representing the preotein pool -> Glycerol 3-phosphate + H+ + myo-Inositol | cytosol | 3.1.4.46 | Cgl1387 and Cgl2907 | -

Genes: CGL_RS11160, CGL_RS10845, CGL_RS10260, Cgl2022, Cgl1387, Cgl2907, pgsA